De Novo Triacylglycerol Biosynthesis TG(a-21:0/i-14:0/14:0) (PW164453)

Organism: Bos taurus
Category: Metabolic
Propagated by homology from PW039352

Reactions among these elements
1. Dihydroxyacetone phosphate + NADH => Glycerol 3-phosphate + NAD; catalyst: Glycerol-3-phosphate dehydrogenase [NAD(+)], cytoplasmic (GPD1)
2. Anteisoheneicosanoyl-CoA + Glycerol 3-phosphate => Coenzyme A + LysoPA(a-21:0/0:0); catalyst: Glycerol-3-phosphate acyltransferase (GNPAT)
3. LysoPA(a-21:0/0:0) + Isotetradecanoyl-CoA => Coenzyme A + PA(a-21:0/i-14:0); catalyst: 1-Acyl-sn-glycerol-3-phosphate acyltransferase (AGPAT1)
4. PA(a-21:0/i-14:0) + Water => DG(a-21:0/i-14:0/0:0) + Phosphate; catalyst: Phosphatidate phosphatase
5. DG(a-21:0/i-14:0/0:0) + Tetradecanoyl-CoA  => TG(a-21:0/i-14:0/14:0) + Coenzyme A; catalyst: Diacylglycerol O-acyltransferase

Proteins
Glycerol-3-phosphate dehydrogenase [NAD(+)], cytoplasmic (GPD1, Q5EA88)

Metabolites
Anteisoheneicosanoyl-CoA; Coenzyme A; DG(a-21:0/i-14:0/0:0); Dihydroxyacetone phosphate; Glycerol 3-phosphate; Hydrogen Ion; Isotetradecanoyl-CoA; LysoPA(a-21:0/0:0); NAD; NADH; PA(a-21:0/i-14:0); Phosphate; Tetradecanoyl-CoA ; TG(a-21:0/i-14:0/14:0); Water

Description
A triglyceride (TG, triacylglycerol, TAG, or triacylglyceride) is an ester derived from glycerol and three fatty acids. Triglycerides are the main constituents of body fat in humans and other animals, as well as vegetable fat. They are also present in the blood to enable the bidirectional transference of adipose fat and blood glucose from the liver, and are a major component of human skin oils. (Wikipedia) De novo biosynthesis of triglycerides is also known as the phosphatidic acid pathway, and it is mainly associated with the liver and adipose tissue. All membrane-localized enzymes are coloured dark green in the image. First, dihydroxyacetone phosphate (or glycerone phosphate) from glycolysis is used by the cytosolic enzyme glycerol-3-phosphate dehydrogenase [NAD(+)] to synthesize sn-glycerol 3-phosphate. Second, the mitochondrial outer membrane enzyme glycerol-3-phosphate acyltransferase esterifies an acyl-group to the sn-1 position of sn-glycerol 3-phosphate to form 1-acyl-sn-glycerol 3-phosphate (lysophosphatidic acid or LPA). The next three steps are localized to the endoplasmic reticulum membrane. The enzyme 1-acyl-sn-glycerol-3-phosphate acyltransferase converts LPA into phosphatidic acid (1,2-diacyl-sn-glycerol 3-phosphate) by esterifying an acyl-group to the sn-2 position of the glycerol backbone. Next, magnesium-dependent phosphatidate phosphatase catalyzes the conversion of phosphatidic acid into diacylglycerol. Last, the enzyme diacylglycerol O-acyltransferase synthesizes triacylglycerol from diacylglycerol and a fatty acyl-CoA.